sucrose degradation V (sucrose alpha-glucosidase) in an organism or community that the file does not name
Subsystem of filtered-Reactions.tbl (DriesClose/Validation-PaRMMoSaHN), a genome-scale metabolic model of an organism or community that the file does not name. It holds 8 reactions and 6 genes.

reaction | equation | compartment | EC | gene rule | PMID
rxn00575_c0: sucrose glucohydrolase | H2O + Sucrose → D-Glucose + D-Fructose | cytosol | 3.2.1.26, 3.2.1.48 | NOEMGP_12705 or NOEMGP_15450 | -
rxn00786_c0: D-fructose-1,6-bisphosphate D-glyceraldehyde-3-phosphate-lyase (glycerone-phosphate-forming) | D-fructose-1,6-bisphosphate ⇌ Glycerone-phosphate + Glyceraldehyde3-phosphate | cytosol | 4.1.2.13, 4.1.2.7 | NOEMGP_08645 | -
rxn00747_c0: D-glyceraldehyde-3-phosphate aldose-ketose-isomerase | Glyceraldehyde3-phosphate ⇌ Glycerone-phosphate | cytosol | 5.3.1.1 | NOEMGP_21560 | -
rxn01334_c0: Sedoheptulose 1,7-bisphosphate D-glyceraldehyde-3-phosphate-lyase | Sedoheptulose 1,7-bisphosphate ⇌ Glycerone-phosphate + D-Erythrose4-phosphate | cytosol | 4.1.2.13, 4.1.2.7 | NOEMGP_08645 | -
rxn01870_c0: D-Fructose 1-phosphate D-glyceraldehyde-3-phosphate-lyase | D-fructose-1-phosphate ⇌ Glycerone-phosphate + D-Glyceraldehyde | cytosol | 4.1.2.13, 4.1.2.7 | NOEMGP_08645 | -
rxn15116_c0: beta-D-fructose-1,6-bisphosphate D-glyceraldehyde-3-phosphate-lyase (glycerone-phosphate-forming) | 1,6-di-O-phosphonato-beta-D-fructofuranose ⇌ Glycerone-phosphate + Glyceraldehyde3-phosphate | cytosol | 4.1.2.13, 4.1.2.7 | NOEMGP_08645 | -
rxn00780_c0: ATP:D-glyceraldehyde 3-phosphotransferase | ATP + D-Glyceraldehyde → H+ + ADP + Glyceraldehyde3-phosphate | cytosol | 2.7.1.28 | NOEMGP_14725 or NOEMGP_15750 | -
rxn15069_c0: sucrose alpha-glucohydrolase | H2O + Sucrose → ALPHA-D-GLUCOSE + FRUCTOSE | cytosol | 3.2.1.26, 3.2.1.48 | NOEMGP_15450 | -

Genes: NOEMGP_12705, NOEMGP_15450, NOEMGP_21560, NOEMGP_14725, NOEMGP_15750, NOEMGP_08645